Cardiolipin Biosynthesis CL(20:5(5Z,8Z,11Z,14Z,17Z)/14:0/22:5(7Z,10Z,13Z,16Z,19Z)/20:4(5Z,8Z,11Z,14Z)) (SMP0229526)

Organism: Homo sapiens
Category: Metabolite Pathway / Metabolic

Reactions among these elements
1. Dihydroxyacetone phosphate + NADH => Glycerol 3-phosphate + NAD; catalyst: Glycerol-3-phosphate dehydrogenase [NAD(+)], cytoplasmic (GPD1)
2. Eicosapentaenoyl-CoA + Glycerol 3-phosphate => Coenzyme A + LysoPA(20:5(5Z,8Z,11Z,14Z,17Z)/0:0); catalyst: Glycerol-3-phosphate acyltransferase (GPAM)

Proteins
Glycerol-3-phosphate dehydrogenase [NAD(+)], cytoplasmic (GPD1, P21695); 1-Acyl-sn-glycerol-3-phosphate acyltransferase epsilon (AGPAT5, Q9NUQ2); Phosphatidate cytidylyltransferase 2 (CDS2, O95674); CDP-diacylglycerol--glycerol-3-phosphate 3-phosphatidyltransferase, mitochondrial (PGS1, Q32NB8); Phosphatidylglycerophosphatase and protein-tyrosine phosphatase 1 (PTPMT1, Q8WUK0); Cardiolipin synthase (CRLS1, Q9UJA2); Glycerol-3-phosphate acyltransferase

Genes in the diagram
GPAM

Metabolites
CDP-DG(22:5(7Z,10Z,13Z,16Z,19Z)/20:4(5Z,8Z,11Z,14Z)); Coenzyme A; Cytidine monophosphate; Cytidine triphosphate; Dihydroxyacetone phosphate; Eicosapentaenoyl-CoA; Glycerol 3-phosphate; Hydrogen Ion; LysoPA(20:5(5Z,8Z,11Z,14Z,17Z)/0:0); NAD; NADH; PA(20:5(5Z,8Z,11Z,14Z,17Z)/14:0); PG(16:0/16:0); Phosphate; Pyrophosphate; Tetradecanoyl-CoA ; Water

Description
Cardiolipin (CL) is an important component of the inner mitochondrial membrane where it constitutes about 20% of the total lipid composition. It is essential for the optimal function of numerous enzymes that are involved in mitochondrial energy metabolism (Wikipedia). Cardiolipin biosynthesis occurs mainly in the mitochondria, but there also exists an alternative synthesis route for CDP-diacylglycerol that takes place in the endoplasmic reticulum. This second route may supplement this pathway. All membrane-localized enzymes are coloured dark green in the image. First, dihydroxyacetone phosphate (or glycerone phosphate) from glycolysis is used by the cytosolic enzyme glycerol-3-phosphate dehydrogenase [NAD(+)] to synthesize sn-glycerol 3-phosphate. Second, the mitochondrial outer membrane enzyme glycerol-3-phosphate acyltransferase esterifies an acyl-group to the sn-1 position of sn-glycerol 3-phosphate to form 1-acyl-sn-glycerol 3-phosphate (lysophosphatidic acid or LPA). Third, the enzyme 1-acyl-sn-glycerol-3-phosphate acyltransferase converts LPA into phosphatidic acid (PA or 1,2-diacyl-sn-glycerol 3-phosphate) by esterifying an acyl-group to the sn-2 position of the glycerol backbone. PA is then transferred to the inner mitochondrial membrane to continue cardiolipin synthesis. Fourth, magnesium-dependent phosphatidate cytidylyltransferase catalyzes the conversion of PA into CDP-diacylglycerol. Fifth, CDP-diacylglycerol--glycerol-3-phosphate 3-phosphatidyltransferase synthesizes phosphatidylglycerophosphate (PGP). Sixth, phosphatidylglycerophosphatase and protein-tyrosine phosphatase dephosphorylates PGP to form phosphatidylglycerol (PG). Last, cardiolipin synthase catalyzes the synthesis of cardiolipin by transferring a phosphatidyl group from a second CDP-diacylglycerol to PG. It requires a divalent metal cation cofactor.

References
PMID 16678169, PMID 21173190, PMID 22409430, PMID 18238778, PMID 24549054, PMID 7772607, PMID 14702039, PMID 17974005